L-ornithine biosynthesis II in an organism or community that the file does not name
Subsystem of filtered-Reactions.tbl (DriesClose/Validation-PaRMMoSaHN), a genome-scale metabolic model of an organism or community that the file does not name. It holds 3 reactions and 2 genes.

- ATP + L-Glutamate ⇌ ADP + L-Glutamyl 5-phosphate in the cytosol. ATP:L-glutamate 5-phosphotransferase (EC 2.7.2.11), encoded by KDHFCO_04635.
- H+ + NADPH + L-Glutamyl 5-phosphate → Phosphate + NADP + L-Glutamate5-semialdehyde in the cytosol. L-glutamate-5-semialdehyde:NADP+ 5-oxidoreductase (phosphorylating) (EC 1.2.1.41), encoded by KDHFCO_04640.
- NADPH + L-Glutamyl 1-phosphate → Phosphate + NADP + L-Glutamate1-semialdehyde in the cytosol. (S)-4-Amino-5-oxopentanoate:NADP+ 5-oxidoreductase (EC 1.2.1.41), encoded by KDHFCO_04640.

Genes: KDHFCO_04635, KDHFCO_04640